Glutathione metabolism - Serratia fonticola DSM 4576
KEGG pathway sfw00480
Organism: Serratia fonticola DSM 4576 (Prokaryotes > Bacteria > Enterobacteria > Serratia)
The steps and any description are KEGG's general ones. This genome's genes are matched to them by orthology.
Class: Metabolism > Metabolism of other amino acids

[Glutathione biosynthesis, glutamate => glutathione (module M00118, complete in this genome)]
1. L-Glutamate => gamma-L-Glutamyl-L-cysteine. ATP + L-Glutamate + L-Cysteine <=> ADP + Orthophosphate + gamma-L-Glutamyl-L-cysteine (R00894, EC 6.3.2.2). Catalysed by glutamate---cysteine ligase: WN53_13160.
2. gamma-L-Glutamyl-L-cysteine => Glutathione. ATP + gamma-L-Glutamyl-L-cysteine + Glycine <=> ADP + Orthophosphate + Glutathione (R00497, EC 6.3.2.3). Catalysed by glutathione synthase: WN53_02975.

[Further reactions]
- 5-Oxoproline => L-Glutamate. ATP + 5-Oxoproline + 2 H2O <=> ADP + Orthophosphate + L-Glutamate (R00251, EC 3.5.2.9). Catalysed by 5-oxoprolinase (ATP-hydrolysing) subunit A: WN53_15730; 5-oxoprolinase (ATP-hydrolysing) subunit B: WN53_15720; 5-oxoprolinase (ATP-hydrolysing) subunit C: WN53_15725.
- NADPH + Glutathione disulfide => NADP+ + Glutathione. 2 Glutathione + NADP+ <=> Glutathione disulfide + NADPH + H+ (R00115, EC 1.8.1.7). Catalysed by glutathione reductase (NADPH): WN53_06590.
- Glutathione => Glutathione disulfide. Hydrogen peroxide + 2 Glutathione <=> Glutathione disulfide + 2 H2O (R00274, EC 1.11.1.9). Catalysed by glutathione peroxidase: btuE (WN53_19940), WN53_20035.
- Glutathione => Cys-Gly + L-Glutamate. Glutathione + H2O <=> Cys-Gly + L-Glutamate (R00494, EC 3.4.19.13). Catalysed by gamma-glutamyltranspeptidase / glutathione hydrolase: WN53_14105.
- Cys-Gly => Glycine + L-Cysteine. Cys-Gly + H2O <=> L-Cysteine + Glycine (R00899, EC 3.4.11.1, 3.4.11.2, 3.4.11.23, 3.4.13.-). Catalysed by leucyl aminopeptidase: WN53_11050, WN53_13310; aminopeptidase N: pepN (WN53_17945); dipeptidase D: WN53_13610; PepB aminopeptidase: WN53_00750.
- Glutathione + L-Amino acid => (5-L-Glutamyl)-L-amino acid + Cys-Gly. Glutathione + L-Amino acid <=> Cys-Gly + (5-L-Glutamyl)-L-amino acid (R01262, EC 2.3.2.2). Catalysed by gamma-glutamyltranspeptidase / glutathione hydrolase: WN53_14105.
- RX + Glutathione => R-S-Glutathione. RX + Glutathione <=> Halide + R-S-Glutathione (R03522, EC 2.5.1.18). Catalysed by glutathione S-transferase: WN53_04475, WN53_17420, WN53_05325, WN53_20290, WN53_24300.
- R-S-Glutathione => R-S-Cysteinylglycine + L-Glutamate. R-S-Glutathione + H2O <=> R-S-Cysteinylglycine + L-Glutamate (R03916, EC 2.3.2.2). Catalysed by gamma-glutamyltranspeptidase / glutathione hydrolase: WN53_14105.
- R-S-Cysteinylglycine => S-Substituted L-cysteine + Glycine. R-S-Cysteinylglycine + H2O <=> S-Substituted L-cysteine + Glycine (R04951, EC 3.4.11.1, 3.4.11.2, 3.4.11.23, 3.4.13.-). Catalysed by leucyl aminopeptidase: WN53_11050, WN53_13310; aminopeptidase N: pepN; dipeptidase D: WN53_13610; PepB aminopeptidase: WN53_00750.
- Glutathione <=> Cys-Gly + 5-Oxoproline (R11861, EC 4.3.2.7). Catalysed by glutathione-specific gamma-glutamylcyclotransferase: WN53_23715.
- Glutathione => Glutathione disulfide. 2 Glutathione + ROOH <=> Glutathione disulfide + H2O + ROH (R12578, EC 1.11.1.27). Catalysed by glutathione-dependent peroxiredoxin: WN53_06915.
- NADP+ => NADPH. Isocitrate + NADP+ <=> 2-Oxoglutarate + CO2 + NADPH + H+ (R00267, EC 1.1.1.42). Catalysed by isocitrate dehydrogenase: WN53_19510.
- NADP+ => NADPH. 6-Phospho-D-gluconate + NADP+ <=> D-Ribulose 5-phosphate + CO2 + NADPH + H+ (R01528, EC 1.1.1.44). Catalysed by 6-phosphogluconate dehydrogenase: WN53_17330.
- NADP+ => NADPH. beta-D-Glucose 6-phosphate + NADP+ <=> D-Glucono-1,5-lactone 6-phosphate + NADPH + H+ (R02736, EC 1.1.1.363, 1.1.1.49). Catalysed by glucose-6-phosphate 1-dehydrogenase: WN53_22610.
- L-Ornithine => Putrescine. L-Ornithine <=> Putrescine + CO2 (R00670, EC 4.1.1.17). Catalysed by ornithine decarboxylase: WN53_03265, WN53_10715.
- Putrescine => Spermidine. S-Adenosylmethioninamine + Putrescine <=> 5'-Methylthioadenosine + Spermidine (R01920, EC 2.5.1.16). Catalysed by spermidine synthase: WN53_02795.
- Cadaverine => Aminopropylcadaverine. S-Adenosylmethioninamine + Cadaverine <=> 5'-Methylthioadenosine + Aminopropylcadaverine (R08359, EC 2.5.1.16). Catalysed by spermidine synthase: WN53_02795.

[Modules complete in this genome]
- Glutathione biosynthesis, glutamate => glutathione (M00118)
